Phenylalanine metabolism in Staphylococcus aureus M1229
Subsystem of AGORA2 Staphylococcus aureus M1229, a genome-scale metabolic model of Staphylococcus aureus M1229, version 2.01. It holds 11 reactions and 11 genes.

reaction | equation | compartment | EC | gene rule | PMID
3-deoxy-D-arabino-heptulosonate 7-phosphate synthetase | D-Erythrose 4-phosphate + H2O + Phosphoenolpyruvate → 2-Dehydro-3-deoxy-D-arabino-heptonate 7-phosphate + phosphate | cytosol | 4.1.2.15 | unknown genes and U7A_RS08050 | -
3-dehydroquinate synthase | 2-Dehydro-3-deoxy-D-arabino-heptonate 7-phosphate → 3-Dehydroquinate + phosphate | cytosol | 4.2.3.4 | U7A_RS06740 | -
3-dehydroquinate dehydratase, irreversible | 3-Dehydroquinate → 3-Dehydroshikimate + H2O | cytosol | 4.2.1.10 | U7A_RS16860 | -
shikimate dehydrogenase | 3-Dehydroshikimate + H+ + NADPH ⇌ NADP+ + Shikimate | cytosol | 1.1.1.25 | U7A_RS07370 | -
shikimate kinase | ATP + Shikimate → ADP + H+ + Shikimate 5-phosphate | cytosol | 2.7.1.71 | 1158478.3.632_1.peg | -
3-phosphoshikimate 1-carboxyvinyltransferase | Phosphoenolpyruvate + Shikimate 5-phosphate ⇌ 5-O-(1-Carboxyvinyl)-3-phosphoshikimate + phosphate | cytosol | 2.5.1.19 | 1158478.3.558_6.peg | -
chorismate synthase | 5-O-(1-Carboxyvinyl)-3-phosphoshikimate → chorismate + phosphate | cytosol | 4.2.3.5 | 1158478.3.560.peg | -
chorismate mutase | chorismate → Prephenate | cytosol | 5.4.99.5 | 1158478.3.827_10.peg | -
L-arogenate:2-oxoglutarate aminotransferase | L-Arogenate + Oxaloacetate ⇌ L-aspartate + Prephenate | cytosol | 2.6.1.57 | 1158478.3.1045_21.peg or 1158478.3.2491_17.peg | -
prephenate dehydratase | H+ + Prephenate → CO2 + H2O + keto-phenylpyruvate | cytosol | 4.2.1.51 | 1158478.3.1024_13.peg | -
Phenylalanine Transaminase | 2-Oxoglutarate + L-phenylalanine ⇌ L-glutamate + keto-phenylpyruvate | cytosol | 2.6.1.1, 2.6.1.42, 2.6.1.5, 2.6.1.57, 2.6.1.58, 2.6.1.9 | 1158478.3.1045_21.peg or 1158478.3.2491_17.peg | -

Genes: 1158478.3.827_10.peg, 1158478.3.560.peg, U7A_RS08050, U7A_RS06740, U7A_RS16860, 1158478.3.1045_21.peg, 1158478.3.2491_17.peg, 1158478.3.1024_13.peg, 1158478.3.558_6.peg, U7A_RS07370, 1158478.3.632_1.peg